Organism: Rattus norvegicus
Category: Metabolic

## Description
A triglyceride (TG, triacylglycerol, TAG, or triacylglyceride) is an ester derived from glycerol and three fatty acids. Triglycerides are the main constituents of body fat in humans and other animals, as well as vegetable fat. They are also present in the blood to enable the bidirectional transference of adipose fat and blood glucose from the liver, and are a major component of human skin oils (Wikipedia). De novo biosynthesis of triglycerides is also known as the phosphatidic acid pathway, and it is mainly associated with the liver and adipose tissue. All membrane-localized enzymes are coloured dark green in the image. First, dihydroxyacetone phosphate (or glycerone phosphate) from glycolysis is used by the cytosolic enzyme glycerol-3-phosphate dehydrogenase [NAD(+)] to synthesize sn-glycerol 3-phosphate. Second, the mitochondrial outer membrane enzyme glycerol-3-phosphate acyltransferase esterifies an acyl-group to the sn-1 position of sn-glycerol 3-phosphate to form 1-acyl-sn-glycerol 3-phosphate (lysophosphatidic acid or LPA). The next three steps are localized to the endoplasmic reticulum membrane. The enzyme 1-acyl-sn-glycerol-3-phosphate acyltransferase converts LPA into phosphatidic acid (1,2-diacyl-sn-glycerol 3-phosphate) by esterifying an acyl-group to the sn-2 position of the glycerol backbone. Next, magnesium-dependent phosphatidate phosphatase catalyzes the conversion of phosphatidic acid into diacylglycerol. Last, the enzyme diacylglycerol O-acyltransferase synthesizes triacylglycerol from diacylglycerol and a fatty acyl-CoA.

## Reactions and transport
1. NADH + Dihydroxyacetone phosphate + Hydrogen Ion => NAD + Glycerol 3-phosphate; enzyme: Glycerol-3-phosphate dehydrogenase [NAD(+)], cytoplasmic (Gpd1l)
2. Isotetracosanoyl-CoA + Glycerol 3-phosphate => Coenzyme A + LPA(i-24:0/0:0); enzyme: Glycerol-3-phosphate acyltransferase 2, mitochondrial (Gpat2)
3. Transport: LPA(i-24:0/0:0) [Mitochondrial Outer Membrane] => LPA(i-24:0/0:0) [Endoplasmic Reticulum Membrane]
4. Isohexadecanoyl-CoA + LPA(i-24:0/0:0) => Coenzyme A + PA(i-24:0/i-16:0); enzyme: 1-acylglycerol-3-phosphate O-acyltransferase 1
5. Water + PA(i-24:0/i-16:0) => DG(i-24:0/i-16:0/0:0) + Phosphate; enzyme: Lipin 2
6. DG(i-24:0/i-16:0/0:0) + Isoheptadecanoyl-CoA => Coenzyme A + TG(i-24:0/i-16:0/i-17:0); enzyme: Diacylglycerol O-acyltransferase (Dgat1)

## Linked pathways
Glycolysis via Dihydroxyacetone phosphate

## Proteins
Glycerol-3-phosphate dehydrogenase [NAD(+)] (Gpd1l, D3ZAP9); Glycerol-3-phosphate acyltransferase 2, mitochondrial (Gpat2, D3ZI76); 1-acylglycerol-3-phosphate O-acyltransferase 1; Lipin 2; Diacylglycerol O-acyltransferase 1 (Dgat1, Q9ERM3)

## Metabolites
Coenzyme A; DG(i-24:0/i-16:0/0:0); Dihydroxyacetone phosphate; Glycerol 3-phosphate; Hydrogen Ion; Isoheptadecanoyl-CoA; Isohexadecanoyl-CoA; Isotetracosanoyl-CoA; LPA(i-24:0/0:0); NAD; NADH; PA(i-24:0/i-16:0); Phosphate; TG(i-24:0/i-16:0/i-17:0); Water

Pathway: De Novo Triacylglycerol Biosynthesis TG(i-24:0/i-16:0/i-17:0) (SMP0108166, PW109208)